Xenobiotic tolerance in an organism or community that the file does not name
Subsystem of SRR9205580.asm1 (Gibbons-Lab/2021_microbiome_course_data), a genome-scale metabolic model of an organism or community that the file does not name. It holds 11 reactions and 4 genes.
The model file names no subsystems; reactions are grouped by the subsystem or pathway that their identifiers have in BiGG, VMH, KEGG or MetaCyc, so a group may be only a fragment of its pathway.

1. TNT nitroreductase 4 Hydroxylamino 2 6 dinitrotoluene
   H+ + 2 Nicotinamide adenine dinucleotide phosphate - reduced + 2 4 6 Trinitrotoluene -> 4 Hydroxylamino 2 6 dinitrotoluene + H2O + 2 Nicotinamide adenine dinucleotide phosphate  (cytosol)
   Genes: k141_46_202

2. 2 4 6 dinitrotoluene meisenheimer dihydrideTNT derived hydroxylamines condensation
   4 Hydroxylamino 2 6 dinitrotoluene + 2 4 6 trinitrotoluene Meisenheimer dihydride complex -> N N bis 3 5 dinitrotolyl amine + H2O + Nitrite  (cytosol)
   Genes: none (spontaneous)

3. N N bis 3 5 dinitrotolyl  amine extrusion pump
   N N bis 3 5 dinitrotolyl amine [cytosol] + H+ [periplasm] -> N N bis 3 5 dinitrotolyl amine [extracellular space] + H+ [cytosol]
   Genes: k141_27_41 and k141_46_117 and k141_46_119

4. TNT nitroreductase 4 Hydroxylamino 2 6 dinitrotoluene
   H+ + 2 Nicotinamide adenine dinucleotide - reduced + 2 4 6 Trinitrotoluene -> 4 Hydroxylamino 2 6 dinitrotoluene + H2O + 2 Nicotinamide adenine dinucleotide  (cytosol)
   Genes: k141_46_202

5. TNT nitroreductase 2 Hydroxylamino 4 6 dinitrotoluene
   H+ + 2 Nicotinamide adenine dinucleotide phosphate - reduced + 2 4 6 Trinitrotoluene -> 2 Hydroxylamino 4 6 dinitrotoluene + H2O + 2 Nicotinamide adenine dinucleotide phosphate  (cytosol)
   Genes: k141_46_202

6. 2 4 6 dinitrotoluene meisenheimer dihydrideTNT derived hydroxylamines condensation
   2 Hydroxylamino 4 6 dinitrotoluene + 2 4 6 trinitrotoluene Meisenheimer dihydride complex -> N 2 methyl 3 5 dinitrophenyl 4 methyl 3 5 dinitroaniline + H2O + Nitrite  (cytosol)
   Genes: none (spontaneous)

7. N  2 methyl 3 5 dinitrophenyl  4 methyl 3 5 dinitroaniline extrusion pump
   N 2 methyl 3 5 dinitrophenyl 4 methyl 3 5 dinitroaniline [cytosol] + H+ [periplasm] -> N 2 methyl 3 5 dinitrophenyl 4 methyl 3 5 dinitroaniline [extracellular space] + H+ [cytosol]
   Genes: k141_27_41 and k141_46_117 and k141_46_119

8. TNT nitroreductase 2 Hydroxylamino 4 6 dinitrotoluene
   H+ + 2 Nicotinamide adenine dinucleotide - reduced + 2 4 6 Trinitrotoluene -> 2 Hydroxylamino 4 6 dinitrotoluene + H2O + 2 Nicotinamide adenine dinucleotide  (cytosol)
   Genes: k141_46_202

9. TNT nitroreductase Meisenheimer monohydride complex forming
   H+ + Nicotinamide adenine dinucleotide phosphate - reduced + 2 2 4 6 Trinitrotoluene -> Nicotinamide adenine dinucleotide phosphate + 2 2 4 6 Trinitrotoluene Meisenheimer monohydride complex  (cytosol)
   Genes: k141_46_202

10. TNT nitroreductase Meisenheimer dihydride complex forming
   H+ + Nicotinamide adenine dinucleotide phosphate - reduced + 2 2 4 6 Trinitrotoluene Meisenheimer monohydride complex -> Nicotinamide adenine dinucleotide phosphate + 2 2 4 6 trinitrotoluene Meisenheimer dihydride complex  (cytosol)
   Genes: k141_46_202

11. 2 4 6 trinitrotoluene extrusion pump
   H+ [periplasm] + 2 4 6 Trinitrotoluene [cytosol] -> H+ [cytosol] + 2 4 6 Trinitrotoluene [extracellular space]
   Genes: k141_27_41 and k141_46_117 and k141_46_119

Genes: k141_27_41, k141_46_117, k141_46_119, k141_46_202